One subsystem of iPAE1146_1 (CMMrB/MetabolicNetworkCCBH4851), a genome-scale metabolic model of Pseudomonas aeruginosa PAO1: 6 reactions and 7 genes.

- 2 NAD + H2O + UDP-glucose <-> 2 NADH + 3 H+ + UDPglucuronate in the cytoplasm. UDPglucose 6-dehydrogenase (EC 1.1.1.22), encoded by PA3559 or PA2022 or algD [PA3540].
- Maltose <-> TRHL in the cytoplasm. maltose alpha-D-glucosyltransferase; (EC 5.4.99.16), encoded by PA2152.
- H2O + TRHL <-> 2 D-Glucose in the cytoplasm. alpha,alpha-trehalase (EC 3.2.1.28), encoded by treA [PA2416].
- Phosphate + Glycogen -> Glucose-1-phosphate in the cytoplasm. glycogen phosphorylase (EC 2.4.1.1), encoded by glgP [PA2144].
- H+ + ATP + Glucose-1-phosphate <-> PPi + ADPglucose in the cytoplasm. glucose-1-phosphate adenylyltransferase (EC 2.7.7.27), no gene assigned.
- ADPglucose -> H+ + ADP + Glycogen in the cytoplasm. glycogen synthase (ADPGlc), encoded by PA2165.

Subsystem: Starch and sucrose metabolism